Phenylalanine metabolism in Veillonella atypica
Subsystem of 39777.9 (emmamglass/PATHGENN), a genome-scale metabolic model of Veillonella atypica. It holds 7 reactions and 14 genes.
The model file names no subsystems; reactions are grouped by the subsystem or pathway that their identifiers have in BiGG, VMH, KEGG or MetaCyc, so a group may be only a fragment of its pathway.
Gene identifiers with a prefix, such as esj:SJ05684_c01720, appear to be sequence matches in KEGG and can belong to other species.

1. N-Benzoylglycine amidohydrolase (rxn01037_c), EC 3.5.1.32
   Hippurate + H2O <=> Benzoate + Glycine  (cytosol)
   Genes: esj:SJ05684_c01720 or labp:FJ695_12265 or lim:L103DPR2_01683 or ngl:RG1141_CH37520

2. Caffeoyl-CoA O-methyltransferase (rxn33688_c), EC 2.1.1.104
   Caffeoyl-CoA + S-Adenosyl-L-methionine <=> S-Adenosyl-homocysteine + Feruloyl-CoA + H+  (cytosol)
   Genes: bce:BC4378

3. 2-phenylacetamide amidohydrolase (rxn32389_c), EC 3.5.1.4
   2-Phenylacetamide + H2O + H+ <=> PACT + NH3  (cytosol)
   Genes: lagg:B0E33_10030 or paee:R70331_07235

4. Phenylacetate-Coa Ligase (rxn30045_c), EC 6.2.1.30
   ATP + CoA + PACT => PPi + AMP + 2 H+ + Phenylacetyl-CoA  (cytosol)
   Genes: dba:Dbac_1405

5. R09840 (rxn16681_c), EC 3.1.2.-
   Phenylacetyl-CoA + H2O => 2-phenylacetate + CoA + H+  (cytosol)
   Genes: fro:AALO17_26310

6. Phenylalanine Transaminase (rxn38254_c), EC 2.6.1.1, 2.6.1.5, 2.6.1.57
   L-Glutamate + Phenylpyruvate <=> 2-Oxoglutarate + L-Phenylalanine  (cytosol)
   Genes: vat:B7L28_00630 or vat:B7L28_05455 or mdv:C5Q96_00430 or vat:B7L28_01285

7. D-Phenylalanine:2-oxoglutarate aminotransferase (rxn01156_c), EC 2.6.1.21
   D-Phenylalanine + 2-Oxoglutarate <=> Phenylpyruvate + D-Glutamate  (cytosol)
   Genes: vat:B7L28_02230